1218173.9 (emmamglass/ProbioticsAndWomensHealth): Phenylalanine, tyrosine and tryptophan biosynthesis
Organism: Alkalihalobacillus alcalophilus ATCC 27647 = CGMCC 1.3604
19 reactions and 27 genes.
The model file names no subsystems; reactions are grouped by the subsystem or pathway that their identifiers have in BiGG, VMH, KEGG or MetaCyc, so a group may be only a fragment of its pathway.
Identifiers like mdv:C5Q96_00430 are KEGG genes, often of other species, which seem to stand in for this genome's matching genes.

1. L-arogenate:2-oxoglutarate aminotransferase (rxn37694_c), EC 2.6.1.57, 2.6.1.78
   Oxaloacetate + Pretyrosine <=> L-Aspartate + Prephenate  (cytosol)
   Genes: mdv:C5Q96_00430

2. Prephenate Dehydrogenase (rxn33078_c), EC 1.3.1.12
   NAD + Prephenate => NADH + CO2 + p-hydroxyphenylpyruvate  (cytosol)
   Genes: bkw:BkAM31D_11050

3. Prephenate Dehydratase (rxn33346_c), EC 4.2.1.51, 4.2.1.91
   H+ + Prephenate => H2O + CO2 + Phenylpyruvate  (cytosol)
   Genes: ipo:Ilyop_1568 or bpf:BpOF4_11635 or psee:FRP1_12395

4. Shikimate 5-Dehydrogenase (rxn27110_c), EC 1.1.1.25, 1.1.1.282
   Shikimate + NADP <=> 3-Dehydroshikimate + NADPH + H+  (cytosol)
   Genes: msu:MS0133 or bkw:BkAM31D_05150 or puv:PUV_21100 or cap:CLDAP_13020 or ptp:RCA23_c30470

5. 3-DEHYDROQUINATE-DEHYDRATASE-RXN (rxn30580_c), EC 4.2.1.10
   5-Dehydroquinate <=> H2O + 3-Dehydroshikimate  (cytosol)
   Genes: bpf:BpOF4_01610 or puv:PUV_21100

6. L-Arogenate hydro-lyase (decarboxylating) (rxn19253_c), EC 4.2.1.51, 4.2.1.91
   H+ + Pretyrosine => H2O + CO2 + L-Phenylalanine  (cytosol)
   Genes: ipo:Ilyop_1568 or bpf:BpOF4_11635 or psee:FRP1_12395

7. ATP:shikimate 3-phosphotransferase (rxn38710_c), EC 2.7.1.71
   ATP + Shikimate <=> 3-phosphoshikimate + ADP + H+  (cytosol)
   Genes: bpf:BpOF4_01710 or bse:Bsel_0274

8. 3-Phosphoshikimate 1-Carboxyvinyltransferase (rxn33166_c), EC 2.5.1.19
   Phosphoenolpyruvate + 3-phosphoshikimate => 5-O--1-Carboxyvinyl-3-phosphoshikimate + Phosphate  (cytosol)
   Genes: emg:BBD33_02220 or bkw:BkAM31D_11055

9. Chorismate Synthase (rxn32460_c), EC 4.2.3.5
   5-O--1-Carboxyvinyl-3-phosphoshikimate => Phosphate + Chorismate  (cytosol)
   Genes: bpf:BpOF4_15440

10. Chorismate Mutase (rxn33299_c), EC 5.4.99.5
   Chorismate => Prephenate  (cytosol)
   Genes: bpf:BpOF4_11630 or bmet:BMMGA3_10735 or bpf:BpOF4_03830

11. ANS (rxn38043_c), EC 4.1.3.27
   L-Glutamine + Chorismate => Pyruvate + L-Glutamate + H+ + Anthranilate  (cytosol)
   Genes: bkw:BkAM31D_11015

12. ANPRT (rxn38274_c), EC 2.4.2.18
   Anthranilate + PRPP => N-5-phosphoribosyl-anthranilate + PPi + H+  (cytosol)
   Genes: daa:AKL17_1428 or bpf:BpOF4_15460

13. Pra Isomerase (rxn28082_c), EC 5.3.1.24
   N-5-phosphoribosyl-anthranilate <=> 1-(2-carboxyphenylamino)-1-deoxyribulose 5-phosphate  (cytosol)
   Genes: bkw:BkAM31D_11030

14. 1-(2-Carboxyphenylamino)-1-deoxy-D-ribulose-5-phosphate (rxn33706_c), EC 4.1.1.48
   1-(2-carboxyphenylamino)-1-deoxyribulose 5-phosphate + H+ => H2O + CO2 + Indoleglycerol phosphate  (cytosol)
   Genes: bkw:BkAM31D_11025

15. (1S,2R)-1-C-(Indol-3-Yl)Glycerol 3-Phosphate D-Glyceraldehyde-3-Phosphate-Lyase (rxn33281_c), EC 4.1.2.8, 4.2.1.20
   Indoleglycerol phosphate <=> indol + Glyceraldehyde3-phosphate  (cytosol)
   Genes: bkw:BkAM31D_11035 or bpf:BpOF4_15480

16. L-Serine hydro-lyase (adding indoleglycerol-phosphate) (rxn30979_c), EC 4.2.1.122, 4.2.1.20
   L-Serine + indol => H2O + L-Tryptophan  (cytosol)
   Genes: bkw:BkAM31D_11035 or bpf:BpOF4_15480

17. Chorismate Pyruvate-Lyase (Amino-Accepting; Anthranilate-Forming) (rxn32242_c), EC 4.1.3.27
   NH3 + Chorismate => H2O + Pyruvate + H+ + Anthranilate  (cytosol)
   Genes: bkw:BkAM31D_11015

18. Dahpsyn-Rxn.N (rxn38069_c), EC 2.5.1.54, 4.1.2.15
   H2O + Phosphoenolpyruvate + D-Erythrose4-phosphate => DAHP + Phosphate  (cytosol)
   Genes: bpf:BpOF4_03830

19. 3-Dehydroquinate-Synthase-Rxn.D (rxn32559_c), EC 4.2.3.4
   DAHP => Phosphate + 5-Dehydroquinate  (cytosol)
   Genes: bha:BH1657